# Valine, leucine and isoleucine degradation - Chlamydia pneumoniae J138
KEGG pathway cpj00280
Organism: Chlamydia pneumoniae J138 (Prokaryotes > Bacteria > Chlamydiota > Chlamydia)
The steps and any description are KEGG's general ones. This genome's genes are matched to them by orthology.
Class: Metabolism > Amino acid metabolism

Reactions:
4-Methyl-2-oxopentanoate + Thiamin diphosphate => 3-Methyl-1-hydroxybutyl-ThPP. 4-Methyl-2-oxopentanoate + Thiamin diphosphate <=> 3-Methyl-1-hydroxybutyl-ThPP + CO2 (R07601, EC 1.2.4.4). Catalysed by 2-oxoisovalerate dehydrogenase E1 component: pdhA_pdhB.
3-Methyl-1-hydroxybutyl-ThPP + Enzyme N6-(lipoyl)lysine <=> [Dihydrolipoyllysine-residue (2-methylpropanoyl)transferase] S-(3-methylbutanoyl)dihydrolipoyllysine + Thiamin diphosphate (R07602, EC 1.2.4.4). Catalysed by 2-oxoisovalerate dehydrogenase E1 component: pdhA_pdhB.
Enzyme N6-(dihydrolipoyl)lysine => Enzyme N6-(lipoyl)lysine. Enzyme N6-(dihydrolipoyl)lysine + NAD+ <=> Enzyme N6-(lipoyl)lysine + NADH + H+ (R07618, EC 1.8.1.4). Catalysed by dihydrolipoyl dehydrogenase: lpdA.
L-Leucine <=> 4-Methyl-2-oxopentanoate. L-Leucine + H2O + NAD+ <=> 4-Methyl-2-oxopentanoate + Ammonia + NADH + H+ (R01088, EC 1.4.1.9). Catalysed by leucine dehydrogenase: ldh.
3-Methyl-2-oxobutanoic acid + Thiamin diphosphate => 2-Methyl-1-hydroxypropyl-ThPP. 3-Methyl-2-oxobutanoic acid + Thiamin diphosphate <=> 2-Methyl-1-hydroxypropyl-ThPP + CO2 (R07599, EC 1.2.4.4). Catalysed by 2-oxoisovalerate dehydrogenase E1 component: pdhA_pdhB.
2-Methyl-1-hydroxypropyl-ThPP + Enzyme N6-(lipoyl)lysine <=> [Dihydrolipoyllysine-residue (2-methylpropanoyl)transferase] S-(2-methylpropanoyl)dihydrolipoyllysine + Thiamin diphosphate (R07600, EC 1.2.4.4). Catalysed by 2-oxoisovalerate dehydrogenase E1 component: pdhA_pdhB.
(S)-3-Methyl-2-oxopentanoic acid + Thiamin diphosphate => 2-Methyl-1-hydroxybutyl-ThPP. (S)-3-Methyl-2-oxopentanoic acid + Thiamin diphosphate <=> 2-Methyl-1-hydroxybutyl-ThPP + CO2 (R07603, EC 1.2.4.4). Catalysed by 2-oxoisovalerate dehydrogenase E1 component: pdhA_pdhB.
Enzyme N6-(lipoyl)lysine + 2-Methyl-1-hydroxybutyl-ThPP => [Dihydrolipoyllysine-residue (2-methylpropanoyl)transferase] S-(2-methylbutanoyl)dihydrolipoyllysine + Thiamin diphosphate. 2-Methyl-1-hydroxybutyl-ThPP + Enzyme N6-(lipoyl)lysine <=> [Dihydrolipoyllysine-residue (2-methylpropanoyl)transferase] S-(2-methylbutanoyl)dihydrolipoyllysine + Thiamin diphosphate (R07604, EC 1.2.4.4). Catalysed by 2-oxoisovalerate dehydrogenase E1 component: pdhA_pdhB.
L-Valine <=> 3-Methyl-2-oxobutanoic acid. L-Valine + H2O + NAD+ <=> 3-Methyl-2-oxobutanoic acid + Ammonia + NADH + H+ (R01434, EC 1.4.1.9). Catalysed by leucine dehydrogenase: ldh.
